# Methionine Biosynthesis (SMP0644370)

Organism: Campylobacter coli JV20
Category: Metabolite Pathway / Metabolic
Propagated by homology from SMP0000834

## Summary
This pathway shows the biosynthesis of methionine, which is an energy-costly process. Lysine biosynthesis produces L-Aspartate-semialdehyde, which later on is catalyzed to L-homoserine by bifunctional aspartokinase (also named homoserine dehydrogenase) 1 and 2. Homoserine is then activated by O-succinylation to form O-succinyl-L-homoserine via homoserine O-succinyltransferase (metA). Combining with L-cysteine, O-succinyl-L-homoserine form L-cystathionine and succinic acid by cystathionine gamma-synthase (metB). Cleavage of L-cystathionine by cystathionine beta-lyase (metC) or Protein MalY(as ) generates two small molecules: homocysteine and 2-aminoprop-2-enoate. Methionine synthase(MetH) or 5-methyltetrahydropteroyltriglutamate--homocysteine methyltransferase(MetE) will catalyzehomocysteine to form the final product: methionine. In E.coli, MetH can only function with existence of cobalamin (Vitamin B12), which can be available in the guy; without cobalamin, MetE will not be repressed so that it will catalyze the methionine. Methionine can be transported out of cell (into periplasmic space) by leucine efflux transporter.